One subsystem of 154046.226 (emmamglass/ProbioticsAndWomensHealth), a genome-scale metabolic model of Hungatella hathewayi: 11 reactions and 20 genes.
The model file names no subsystems; reactions are grouped by the subsystem or pathway that their identifiers have in BiGG, VMH, KEGG or MetaCyc, so a group may be only a fragment of its pathway.
The model names genes by KEGG entries, such as lua:D4A81_07380. These are probably homologs, not this organism's own genes.

reaction | equation | compartment | EC | gene rule | PMID
Glycerophosphodiester phosphodiesterase (Glycerophosphoethanolamine) | Glycerophosphoethanolamine + H2O => Glycerol-3-phosphate + Aminoethanol + H+ | cytosol | 3.1.4.2, 3.1.4.46 | lua:D4A81_07380 or cbol:CGC65_02295 or cpas:Clopa_3835 or csh:Closa_4088 or csh:Closa_4099 or bcf:bcf_13095 or tur:AT726_11210 | -
CDPdiacylglycerol:sn-glycerol-3-phosphate 3-phosphatidyltransferase | Glycerol-3-phosphate + CDP-diacylglycerol <=> CMP + H+ + Phosphatidylglycerophosphate | cytosol | 2.7.8.5 | csh:Closa_1950 | -
Phosphatidylglycerophosphate phosphohydrolase | Phosphatidylglycerophosphate + H2O <=> Phosphate + Phosphatidylglycerol | cytosol | 3.1.3.27 | pdh:B9T62_26875 | -
Cdp-Diacylglycerol:Phosphatidylglycerol 3-Phosphatidyltransferase | CDP-diacylglycerol + Phosphatidylglycerol <=> Cardiolipin + CMP + H+ | cytosol | 2.7.8.- | cbol:CGC65_03985 | -
cardiolipin synthase | 2 Phosphatidylglycerol <=> Glycerol + Cardiolipin | cytosol | 2.7.8.- | anr:Ana3638_18280 or efr:EFREU_v1c00960 or xph:XppCFBP6546_13635 or csh:Closa_1709 or csh:Closa_0446 | -
1.1.1.8-RXN | NAD + Glycerol-3-phosphate <=> NADH + H+ + Glycerone-phosphate | cytosol | 1.1.1.8, 1.1.1.94 | csh:Closa_2095 | -
Glycerol-3-Phosphate Dehydrogenase (Nad(P)+)-(Nadp) | NADP + Glycerol-3-phosphate <=> NADPH + H+ + Glycerone-phosphate | cytosol | 1.1.1.94 | csh:Closa_2095 | -
RXN-6841 | FAD + Glycerol-3-phosphate <=> Glycerone-phosphate + FADH2 | cytosol | 1.1.5.3, 1.1.99.5 | csh:Closa_4102 | -
Sn-Glycero-3-Phosphocholine Glycerophosphohydrolase | Glycerophosphocholine + H2O => Choline + H+ + Glycerol-3-phosphate | cytosol | 3.1.4.2, 3.1.4.46 | lua:D4A81_07380 or cbol:CGC65_02295 or cpas:Clopa_3835 or csh:Closa_4088 or csh:Closa_4099 or bcf:bcf_13095 or tur:AT726_11210 | -
CTP:phosphatidate cytidyltransferase | 1,2-diacyl-sn-glycerol 3-phosphate + CTP <=> PPi + CDP-diacylglycerol | cytosol | 2.7.7.41 | csh:Closa_1857 | -
Phsophatidyl-L-serine carboxy-lyase | ps_BS + H+ <=> Phosphatidylethanolamine + CO2 | cytosol | 4.1.1.65 | lbl:LBL_1850 or lil:LA_2616 | -

Subsystem: Glycerophospholipid metabolism